One subsystem of S37_minglc_871_04-11-2021 (andreas-wagner-uzh/community-assembly-2022), a genome-scale metabolic model of an organism or community that the file does not name: 7 reactions.
The model file names no subsystems; reactions are grouped by the subsystem or pathway that their identifiers have in BiGG, VMH, KEGG or MetaCyc, so a group may be only a fragment of its pathway.

- NADH + H+ + Malonate -> H2O + NAD + 3-Oxopropanoate in the cytosol. 3-Oxopropanoate:NAD+ oxidoreductase, no gene assigned.
- L-Alanine + 3-Oxopropanoate <-> Pyruvate + ala-B in the cytosol. L-Alanine:3-oxopropanoate aminotransferase, no gene assigned.
- ATP + L-Lysine + ala-B <-> PPi + AMP + beta-Alanyl-L-lysine in the cytosol. L-Lysine:beta-alanine ligase (AMP-forming), no gene assigned.
- H2O + beta-Alanyl-L-lysine -> L-Lysine + ala-B in the cytosol. beta-Alanyl-L-lysine hydrolase, no gene assigned.
- NADPH + H+ + Malonate -> H2O + NADP + 3-Oxopropanoate in the cytosol. 3-Oxopropanoate:NADP+ oxidoreductase, no gene assigned.
- Acetyl-CoA + Malonate <-> Acetate + Malonyl-CoA in the cytosol. Acetyl-CoA:malonate CoA-transferase, no gene assigned.
- H2O + O2 + 1,3-Propanediamine -> NH3 + H2O2 + 3-Aminopropanal in the cytosol. 1,3-Diaminopropane:oxygen oxidoreductase (deaminating), no gene assigned.

Subsystem: beta-Alanine metabolism